Cardiolipin Biosynthesis CL(18:1(11Z)/18:1(9Z)/22:5(4Z,7Z,10Z,13Z,16Z)/16:1(9Z)) (SMP0070539, PW071555)

Organism: Mus musculus
Category: Metabolite Pathway / Metabolic
Propagated by homology from SMP0028643

Summary:
Cardiolipin (CL) is an important component of the inner mitochondrial membrane where it constitutes about 20% of the total lipid composition. It is essential for the optimal function of numerous enzymes that are involved in mitochondrial energy metabolism (Wikipedia). Cardiolipin biosynthesis occurs mainly in the mitochondria, but there also exists an alternative synthesis route for CDP-diacylglycerol that takes place in the endoplasmic reticulum. This second route may supplement this pathway. All membrane-localized enzymes are coloured dark green in the image. First, dihydroxyacetone phosphate (or glycerone phosphate) from glycolysis is used by the cytosolic enzyme glycerol-3-phosphate dehydrogenase [NAD(+)] to synthesize sn-glycerol 3-phosphate. Second, the mitochondrial outer membrane enzyme glycerol-3-phosphate acyltransferase esterifies an acyl-group to the sn-1 position of sn-glycerol 3-phosphate to form 1-acyl-sn-glycerol 3-phosphate (lysophosphatidic acid or LPA). Third, the enzyme 1-acyl-sn-glycerol-3-phosphate acyltransferase converts LPA into phosphatidic acid (PA or 1,2-diacyl-sn-glycerol 3-phosphate) by esterifying an acyl-group to the sn-2 position of the glycerol backbone. PA is then transferred to the inner mitochondrial membrane to continue cardiolipin synthesis. Fourth, magnesium-dependent phosphatidate cytidylyltransferase catalyzes the conversion of PA into CDP-diacylglycerol. Fifth, CDP-diacylglycerol--glycerol-3-phosphate 3-phosphatidyltransferase synthesizes phosphatidylglycerophosphate (PGP). Sixth, phosphatidylglycerophosphatase and protein-tyrosine phosphatase dephosphorylates PGP to form phosphatidylglycerol (PG). Last, cardiolipin synthase catalyzes the synthesis of cardiolipin by transferring a phosphatidyl group from a second CDP-diacylglycerol to PG. It requires a divalent metal cation cofactor.

Proteins:
Glycerol-3-phosphate acyltransferase 1, mitochondrial (Gpam, Q61586); Phosphatidylglycerophosphatase and protein-tyrosine phosphatase 1 (Ptpmt1, Q66GT5); CDP-diacylglycerol--glycerol-3-phosphate 3-phosphatidyltransferase, mitochondrial (Pgs1, Q8BHF7); Phosphatidate cytidylyltransferase 2 (Cds2, Q99L43); 1-acyl-sn-glycerol-3-phosphate acyltransferase epsilon (Agpat5, Q9D1E8); Cardiolipin synthase (CMP-forming) (Crls1, Q80ZM8); Glycerol-3-phosphate dehydrogenase [NAD(+)], cytoplasmic (Gpd1, P13707)

Metabolites:
CDP-DG(18:1(11Z)/18:1(9Z)); CDP-DG(22:5(4Z,7Z,10Z,13Z,16Z)/16:1(9Z)); CL(18:1(11Z)/18:1(9Z)/22:5(4Z,7Z,10Z,13Z,16Z)/16:1(9Z)); Coenzyme A; Cytidine monophosphate; Cytidine triphosphate; Dihydroxyacetone phosphate; Glycerol 3-phosphate; Hydrogen Ion; LPA(18:1(11Z)/0:0); NAD; NADH; Oleoyl-CoA; PA(18:1(11Z)/18:1(9Z)); PG(18:1(11Z)/18:1(9Z)); PGP(18:1(11Z)/18:1(9Z)); Phosphate; Pyrophosphate; Water; cis-Vaccenoyl-CoA

Steps:
1. NADH + Dihydroxyacetone phosphate + Hydrogen Ion => NAD + Glycerol 3-phosphate; catalyst: Glycerol-3-phosphate dehydrogenase [NAD(+)], cytoplasmic (Gpd1)
2. Glycerol 3-phosphate + cis-Vaccenoyl-CoA => Coenzyme A + LPA(18:1(11Z)/0:0); catalyst: Glycerol-3-phosphate acyltransferase 1, mitochondrial (Gpam)
3. Oleoyl-CoA + LPA(18:1(11Z)/0:0) => Coenzyme A + PA(18:1(11Z)/18:1(9Z)); catalyst: 1-acyl-sn-glycerol-3-phosphate acyltransferase epsilon (Agpat5)
4. Transport: PA(18:1(11Z)/18:1(9Z)) [Mitochondrial Outer Membrane] => PA(18:1(11Z)/18:1(9Z)) [Mitochondrial Inner Membrane]
5. Cytidine triphosphate + PA(18:1(11Z)/18:1(9Z)) => CDP-DG(18:1(11Z)/18:1(9Z)) + Pyrophosphate; catalyst: Phosphatidate cytidylyltransferase 2 (Cds2); EC 2.7.7.41
6. CDP-DG(18:1(11Z)/18:1(9Z)) + Glycerol 3-phosphate => Cytidine monophosphate + PGP(18:1(11Z)/18:1(9Z)); catalyst: CDP-diacylglycerol--glycerol-3-phosphate 3-phosphatidyltransferase, mitochondrial (Pgs1); EC 2.7.8.5
7. PGP(18:1(11Z)/18:1(9Z)) + Water => PG(18:1(11Z)/18:1(9Z)) + Phosphate; catalyst: Phosphatidylglycerophosphatase and protein-tyrosine phosphatase 1 (Ptpmt1)
8. CDP-DG(22:5(4Z,7Z,10Z,13Z,16Z)/16:1(9Z)) + PG(18:1(11Z)/18:1(9Z)) => Cytidine monophosphate + CL(18:1(11Z)/18:1(9Z)/22:5(4Z,7Z,10Z,13Z,16Z)/16:1(9Z)); catalyst: Cardiolipin synthase (CMP-forming) (Crls1)

Linked pathways:
Glycolysis via Dihydroxyacetone phosphate

References:
PMID 22409430